Folate biosynthesis in Helicobacter cetorum (strain ATCC BAA-429 / MIT 00-7128)
Subsystem of Path2Models BMID000000142295, a genome-scale metabolic model of Helicobacter cetorum (strain ATCC BAA-429 / MIT 00-7128). It holds 19 reactions and 13 genes.
The model assigns no subsystems; reactions are grouped by the KEGG pathway of their KEGG reaction, so a group may be only a fragment of its pathway. Arrows are two-way because the pipeline did not curate directions.

1. chorismate:L-glutamine aminotransferase, EC 2.6.1.85
   chorismate(2-) + L-glutamine zwitterion ⇌ 4-amino-4-deoxychorismate(1-) + L-glutamate  (intracellular)
   Genes: HCW_05670
   KEGG R01716

2. 4-amino-4-deoxychorismate pyruvate-lyase, EC 4.1.3.38
   H(+) + pyruvate + 4-aminobenzoate ⇌ 4-amino-4-deoxychorismate(1-)  (intracellular)
   Genes: HCW_05670
   KEGG R05553

3. Tetrahydrofolyl-[Glu](n):L-glutamate gamma-ligase (ADP-forming), EC 6.3.2.17
   Tetrahydrofolyl-[Glu](n) + ATP + L-glutamate ⇌ Tetrahydrofolyl-[Glu](n) + ADP + phosphate  (intracellular)
   Genes: HCW_00520
   KEGG R04241

4. Tetrahydrofolate:L-glutamate gamma-ligase (ADP-forming), EC 6.3.2.17
   ATP + (6S)-5,6,7,8-tetrahydrofolate + L-glutamate ⇌ a tetrahydrofolate-glutamate + ADP + phosphate  (intracellular)
   Genes: HCW_00520
   KEGG R00942

5. 7,8-dihydropteroate:L-glutamate ligase (ADP-forming), EC 6.3.2.12, 6.3.2.17
   H(+) + dihydrofolate(2-) + ADP + phosphate ⇌ ATP + L-glutamate + 7,8-dihydropteroate  (intracellular)
   Genes: HCW_00520
   KEGG R02237

6. 2-amino-4-hydroxy-6-hydroxymethyl-7,8-dihydropteridine-diphosphate:4-aminobenzoate 2-amino-4-hydroxydihydropteridine-6-methenyltransferase, EC 2.5.1.15
   2-Amino-4-hydroxy-6-hydroxymethyl-7,8-dihydropteridine diphosphate + 4-aminobenzoate ⇌ diphosphate(3-) + 7,8-dihydropteroate  (intracellular)
   Genes: HCW_02625
   KEGG R03067

7. 2-amino-4-hydroxy-6-hydroxymethyl-7,8-dihydropteridine:4-aminobenzoate 2-amino-4-hydroxydihydropteridine-6-methenyltransferase, EC 2.5.1.15
   H2O + 7,8-dihydropteroate ⇌ 4-aminobenzoate + 2-amino-6-(hydroxymethyl)-7,8-dihydropteridin-4-ol  (intracellular)
   Genes: HCW_02625
   KEGG R03066

8. ATP:2-amino-4-hydroxy-6-hydroxymethyl-7,8-dihydropteridine 6'-pyrophosphotransferase, EC 2.7.6.3
   H(+) + 2-Amino-4-hydroxy-6-hydroxymethyl-7,8-dihydropteridine diphosphate + AMP ⇌ ATP + 2-amino-6-(hydroxymethyl)-7,8-dihydropteridin-4-ol  (intracellular)
   Genes: HCW_03585
   KEGG R03503

9. 2-amino-4-hydroxy-6-(D-erythro-1,2,3-trihydroxypropyl)-7,8-dihydropteridine glycolaldehyde-lyase, EC 4.1.2.25
   7,8-dihydroneopterin ⇌ glycolaldehyde + 2-amino-6-(hydroxymethyl)-7,8-dihydropteridin-4-ol  (intracellular)
   Genes: HCW_01380
   KEGG R03504

10. GTP 8,9-lyase (cyclic pyranopterin monophosphate-forming), EC 4.1.99.18
   H2O + GTP ⇌ diphosphate(3-) + cyclic pyranopterin monophosphate hydrate  (intracellular)
   Genes: HCW_05900 or HCW_06885
   KEGG R09394

11. R09395
   cyclic pyranopterin monophosphate hydrate + 2 a sulfur acceptor ⇌ Molybdopterin  (intracellular)
   Genes: HCW_05910 or HCW_05915
   KEGG R09395

12. GTP 8,9-hydrolase, EC 3.5.4.16
   H(+) + H2O + GTP ⇌ Formamidopyrimidine nucleoside triphosphate  (intracellular)
   Genes: HCW_05330
   KEGG R00428

13. formamidopyrimidine nucleoside triphosphate amidohydrolase, EC 3.5.4.16
   H2O + Formamidopyrimidine nucleoside triphosphate ⇌ 2 H(+) + formate + triaminopyrimidine triphosphate  (intracellular)
   Genes: HCW_05330
   KEGG R05046

14. 2,5-Diaminopyrimidine nucleoside triphosphate mutase, EC 3.5.4.16
   H(+) + triaminopyrimidine triphosphate ⇌ 2,5-Diamino-6-(5'-triphosphoryl-3',4'-trihydroxy-2'-oxopentyl)- amino-4-oxopyrimidine  (intracellular)
   Genes: HCW_05330
   KEGG R05048

15. 2-Amino-4-hydroxy-6-(erythro-1,2,3-trihydroxypropyl) dihydropteridine triphosphate hydrolase, EC 3.5.4.16
   H(+) + H2O + 7,8-dihydroneopterin 3'-triphosphate(4-) ⇌ 2,5-Diamino-6-(5'-triphosphoryl-3',4'-trihydroxy-2'-oxopentyl)- amino-4-oxopyrimidine  (intracellular)
   Genes: HCW_05330
   KEGG R04639

16. 7-carboxy-7-carbaguanine:ammonia ligase (ADP-forming), EC 6.3.4.20
   H(+) + H2O + 7-cyano-7-deazaguanine + ADP + phosphate ⇌ NH4(+) + ATP + 7-carboxy-7-deazaguanine  (intracellular)
   Genes: HCW_06405
   KEGG R09978

17. 7-aminomethyl-7-carbaguanine:NADP+ oxidoreductase, EC 1.7.1.13
   3 H(+) + 7-cyano-7-deazaguanine + 2 NADPH ⇌ 7-ammoniomethyl-7-deazaguanine + 2 NADP(+)  (intracellular)
   Genes: HCW_01915
   KEGG R07605

18. 2-amino-4-hydroxy-6-(erythro-1,2,3-trihydroxypropyl) dihydropteridine triphosphate lyase, EC 4.2.3.12
   H(+) + triphosphate(4-) + 6-pyruvoyl-5,6,7,8-tetrahydropterin ⇌ H(+) + 7,8-dihydroneopterin 3'-triphosphate(4-)  (intracellular)
   Genes: HCW_05310
   KEGG R04286

19. 7,8-dihydroneopterin 3'-triphosphate acetaldehyde-lyase (6-carboxy-5,6,7,8-tetrahydropterin and triphosphate-forming), EC 4.1.2.50
   H(+) + H2O + 7,8-dihydroneopterin 3'-triphosphate(4-) ⇌ 2 H(+) + 6-carboxy-5,6,7,8-tetrahydropterin + triphosphate(4-) + acetaldehyde  (intracellular)
   Genes: HCW_05310
   KEGG R09959